Transport [c, v] in Saccharomyces cerevisiae S288C
Subsystem of The Consensus Genome-Scale Metabolic Model of Yeast (hongzhonglu/digital_cell_course), a genome-scale metabolic model of Saccharomyces cerevisiae S288C. It holds 45 reactions and 14 genes.

1. glycogen vacuolar 'transport' via autophagy (r_1174)
   glycogen [cytoplasm] => glycogen [vacuole]
   Evidence: PMID 11486014

2. L-arganine transport (r_1185)
   H+ [vacuole] + L-arginine [cytoplasm] => H+ [cytoplasm] + L-arginine [vacuole]
   Genes: YPQ1 or VBA2
   Evidence: PMID 15572352

3. L-aspartate transport (r_1189)
   H+ [vacuole] + L-aspartate [vacuole] => H+ [cytoplasm] + L-aspartate [cytoplasm]
   Genes: AVT6
   Evidence: PMID 11274162

4. L-glutamate transport (r_1195)
   H+ [vacuole] + L-glutamate [vacuole] => H+ [cytoplasm] + L-glutamate [cytoplasm]
   Genes: AVT6
   Evidence: PMID 11274162

5. L-histidine transport, vacuolar (r_1200)
   H+ [vacuole] + L-histidine [cytoplasm] => H+ [cytoplasm] + L-histidine [vacuole]
   Genes: YPQ1 or VBA2 or VBA3 or VBA1
   Evidence: PMID 15572352

6. L-lysine transport (r_1212)
   H+ [vacuole] + L-lysine [cytoplasm] => H+ [cytoplasm] + L-lysine [vacuole]
   Genes: YPQ1 or VBA2 or VBA3 or VBA1
   Evidence: PMID 15572352

7. putrescine transport (r_1252)
   H+ [vacuole] + putrescine [cytoplasm] <=> H+ [cytoplasm] + putrescine [vacuole]
   Genes: TPO1 or TPO4
   Evidence: PMID 11171066

8. spermidine transport (r_1261)
   H+ [vacuole] + spermidine [cytoplasm] <=> H+ [cytoplasm] + spermidine [vacuole]
   Genes: TPO1 or TPO4
   Evidence: PMID 11171066

9. spermine transport (r_1263)
   H+ [vacuole] + spermine [cytoplasm] <=> H+ [cytoplasm] + spermine [vacuole]
   Genes: TPO2 or TPO1 or TPO4 or TPO3
   Evidence: PMID 11171066

10. glucose transport, vacuolar (r_1805)
   D-glucose [cytoplasm] <=> D-glucose [vacuole]
   Genes: VVS1

11. H+ diffusion (r_1831)
   H+ [cytoplasm] <=> H+ [vacuole]

12. trehalose vacuolar transport (r_2080)
   trehalose [cytoplasm] <=> trehalose [vacuole]

13. water diffusion (r_2099)
   H2O [cytoplasm] <=> H2O [vacuole]

14. Probable metabolite transport protein YBR241C (r_4168)
   D-fructose [cytoplasm] <=> D-fructose [vacuole]
   Genes: VVS1
   Note: added after new annotation (PR #142)

15. Probable metabolite transport protein YBR241C (r_4169)
   D-galactose [cytoplasm] <=> D-galactose [vacuole]
   Genes: VVS1
   Note: added after new annotation (PR #142)

16. Calcium-transporting ATPase 2 (EC 3.6.3.8) (Vacuolar Ca(2+)-ATPase) (r_4237)
   H2O [vacuole] + Ca(2+) [cytoplasm] + ATP [vacuole] => H+ [vacuole] + phosphate [vacuole] + Ca(2+) [vacuole] + ADP [vacuole]
   Genes: PMC1
   Note: added after new annotation (PR #142)

17. L-alanyl-L-glutamate transport in via proton symport (r_4399)
   H+ [cytoplasm] + Ala-Glu [cytoplasm] <=> H+ [vacuole] + Ala-Glu [vacuole]
   Note: added after the Biolog update (PR #149); rhea:35131;Ala-Glu_N Source

18. Ala-Thr transport via proton symport (r_4401)
   H+ [cytoplasm] + Ala-Thr [cytoplasm] <=> H+ [vacuole] + Ala-Thr [vacuole]
   Note: added after the Biolog update (PR #149); Ala-Thr_N Source

19. Gly-Met transport via proton symport (r_4423)
   H+ [cytoplasm] + Gly-Met [cytoplasm] <=> H+ [vacuole] + Gly-Met [vacuole]
   Note: added after the Biolog update (PR #149); seed:rxn12552;Gly-Met_N Source

20. Gly-Gln transport via proton symport (r_4425)
   H+ [cytoplasm] + Gly-Gln [cytoplasm] <=> H+ [vacuole] + Gly-Gln [vacuole]
   Note: added after the Biolog update (PR #149); seed:rxn12555;Gly-Gln_N Source

21. Ala-Gln transport via proton symport (r_4426)
   H+ [cytoplasm] + Ala-Gln [cytoplasm] <=> H+ [vacuole] + Ala-Gln [vacuole]
   Note: added after the Biolog update (PR #149); seed:rxn12568;Ala-Gln_N Source

22. Ala-His transport via proton symport (r_4430)
   H+ [cytoplasm] + Ala-His [cytoplasm] <=> H+ [vacuole] + Ala-His [vacuole]
   Note: added after the Biolog update (PR #149); seed:rxn12594;Ala-His_N Source

23. ala-L-asp-L transport via proton symport (r_4431)
   H+ [cytoplasm] + Ala-Asp [cytoplasm] <=> H+ [vacuole] + Ala-Asp [vacuole]
   Note: added after the Biolog update (PR #149); seed:rxn12628;Ala-Asp_N Source

24. Gly-Glu transport via proton symport (cytosol to vacuole) (r_4438)
   H+ [cytoplasm] + Gly-Glu [cytoplasm] <=> H+ [vacuole] + Gly-Glu [vacuole]
   Note: added after the Biolog update (PR #149); Gly-Glu_N Source

25. L-methionine transport, vacuoluar (r_4440)
   L-methionine [cytoplasm] <=> L-methionine [vacuole]
   Note: added after the Biolog update (PR #149); L-methionine_N Source

26. L-threonine transport, vacuoluar (r_4441)
   L-threonine [cytoplasm] <=> L-threonine [vacuole]
   Note: added after the Biolog update (PR #149); L-threonine_N Source

27. Met-Ala transport via proton symport (cytosol to vacuole) (r_4449)
   H+ [cytoplasm] + Met-Ala [cytoplasm] <=> H+ [vacuole] + Met-Ala [vacuole]
   Note: added after the Biolog update (PR #149); Met-Ala_N Source

28. Ala-Leu transport via proton symport (cytosol to vacuole) (r_4472)
   H+ [cytoplasm] + Ala-Leu [cytoplasm] <=> H+ [vacuole] + Ala-Leu [vacuole]
   Note: added after the Biolog update (PR #149); Ala-Leu_N Source

29. L-alanylglycine transport via proton antiport (r_4474)
   H+ [cytoplasm] + Ala-Gly [cytoplasm] <=> H+ [vacuole] + Ala-Gly [vacuole]
   Note: added after the Biolog update (PR #149); seed:rxn12625;Ala-Gly_N Source

30. Gly-Asn transport via proton symport (r_4479)
   H+ [cytoplasm] + Gly-Asn [cytoplasm] <=> H+ [vacuole] + Gly-Asn [vacuole]
   Note: added after the Biolog update (PR #149); Gly-Asn_N Source

31. L-alanine transport in via proton symport (r_4482)
   H+ [cytoplasm] + L-alanine [cytoplasm] <=> H+ [vacuole] + L-alanine [vacuole]
   Note: added after the Biolog update (PR #149); rhea:29443;L-alanine_N Source

32. Glycine transport (vacuole) (r_4483)
   H+ [cytoplasm] + L-glycine [cytoplasm] <=> H+ [vacuole] + L-glycine [vacuole]
   Note: added after the Biolog update (PR #149); rhea:28899;L-glycine_N Source

33. ATP transport (r_4619), EC 2.7.4.6
   ATP [cytoplasm] + ADP [vacuole] <=> ADP [cytoplasm] + ATP [vacuole]
   Note: added after Gapfilling (PR #185); rhea:34999; unknown transporter

34. D-mannose 6-phosphate transport (r_4620)
   D-mannose 6-phosphate [cytoplasm] <=> D-mannose 6-phosphate [vacuole]
   Note: added after Gapfilling (PR #185); seed:rxn08880; unknown transporter

35. polyphosphate transport, v-c (r_4744)
   H+ [vacuole] + polyphosphate [vacuole] <=> H+ [cytoplasm] + polyphosphate [cytoplasm]
   Note: Volatile esters and polyphosphate curation (PR #337)

36. L-asparagine transport (r_1187)
   H+ [vacuole] + L-asparagine [cytoplasm] => H+ [cytoplasm] + L-asparagine [vacuole]
   Genes: AVT1
   Evidence: PMID 11274162

37. L-aspartate transport (r_1188)
   H+ [vacuole] + L-asparagine [vacuole] => H+ [cytoplasm] + L-asparagine [cytoplasm]
   Genes: AVT3 or AVT4
   Evidence: PMID 11274162

38. L-glutamine transport (r_1197)
   H+ [vacuole] + L-glutamine [cytoplasm] => H+ [cytoplasm] + L-glutamine [vacuole]
   Genes: AVT1
   Evidence: PMID 11274162

39. L-glutamine transport (r_1198)
   H+ [vacuole] + L-glutamine [vacuole] => H+ [cytoplasm] + L-glutamine [cytoplasm]
   Genes: AVT3 or AVT4
   Evidence: PMID 11274162

40. L-isoleucine transport (r_1203)
   H+ [vacuole] + L-isoleucine [cytoplasm] => H+ [cytoplasm] + L-isoleucine [vacuole]
   Genes: AVT1
   Evidence: PMID 11274162

41. L-isoleucine transport (r_1204)
   H+ [vacuole] + L-isoleucine [vacuole] => H+ [cytoplasm] + L-isoleucine [cytoplasm]
   Genes: AVT3 or AVT4
   Evidence: PMID 11274162

42. L-leucine transport, vacuoluar (r_1209)
   H+ [vacuole] + L-leucine [cytoplasm] => H+ [cytoplasm] + L-leucine [vacuole]
   Genes: AVT1
   Evidence: PMID 11274162

43. L-leucine transport, vacuoluar (r_1210)
   H+ [vacuole] + L-leucine [vacuole] => H+ [cytoplasm] + L-leucine [cytoplasm]
   Genes: AVT3 or AVT4
   Evidence: PMID 11274162

44. L-tyrosine transport (r_1221)
   H+ [vacuole] + L-tyrosine [cytoplasm] => H+ [cytoplasm] + L-tyrosine [vacuole]
   Genes: VBA2 or AVT1
   Evidence: PMID 15572352

45. L-tyrosine transport (r_1222)
   H+ [vacuole] + L-tyrosine [vacuole] => H+ [cytoplasm] + L-tyrosine [cytoplasm]
   Genes: AVT3 or AVT4
   Evidence: PMID 11274162